One subsystem of 1392476.3 (emmamglass/PATHGENN), a genome-scale metabolic model of Staphylococcus aureus subsp. aureus 6850: 16 reactions and 14 genes.
The model file names no subsystems; reactions are grouped by the subsystem or pathway that their identifiers have in BiGG, VMH, KEGG or MetaCyc, so a group may be only a fragment of its pathway.
Gene identifiers with a prefix, such as saue:RSAU_000689, appear to be sequence matches in KEGG and can belong to other species.

reaction | equation | compartment | EC | gene rule | PMID
Aminodeoxychorismate Synthase | Chorismate + L-Glutamine ⇌ ADC + L-Glutamate | cytosol | 2.6.1.85 | saue:RSAU_000689 or sue:SAOV_0747 | -
7,8-dihydrofolate synthetase | ATP + L-Glutamate + Dihydropteroate → ADP + Phosphate + H+ + Dihydrofolate | cytosol | 6.3.2.12, 6.3.2.17 | saue:RSAU_001522 | -
Aminodeoxychorismate Lyase | ADC → Pyruvate + H+ + ABEE | cytosol | 4.1.3.38 | saue:RSAU_000690 | -
(2-amino-4-hydroxy-7,8-dihydropteridin-6-yl)methyl-diphosphate:4-aminobenzoate 2-amino-4-hydroxydihydropteridine-6-methenyltransferase | ABEE + 2-Amino-4-hydroxy-6-hydroxymethyl-7-8-dihydropteridinediphosphate → Dihydropteroate + PPi | cytosol | 2.5.1.15 | suu:M013TW_0486 | -
2-Amino-4-hydroxy-6-hydroxymethyl-7,8-dihydropteridine:4- | ABEE + 6-hydroxymethyl dihydropterin ⇌ H2O + Dihydropteroate | cytosol | 2.5.1.15 | suu:M013TW_0486 | -
Gtp 8,9-Hydrolase | H2O + GTP → Formamidopyrimidine nucleoside triphosphate + H+ | cytosol | 3.5.4.16 | got:AXE85_04015 or sam:MW0521 | -
Formamidopyrimidine Nucleoside Triphosphate Amidohydrolase | H2O + Formamidopyrimidine nucleoside triphosphate ⇌ 2,5-Diaminopyrimidine nucleoside triphosphate + Formate + H+ | cytosol | 3.5.4.16 | got:AXE85_04015 or sam:MW0521 | -
2,5-Diaminopyrimidine Nucleoside Triphosphate Mutase | 2,5-Diaminopyrimidine nucleoside triphosphate ⇌ 2,5-Diamino-6-(5'-triphosphoryl-3',4'-trihydroxy-2'-oxopentyl)- amino-4-oxopyrimidine | cytosol | 3.5.4.16 | got:AXE85_04015 or sam:MW0521 | -
2-Amino-4-Hydroxy-6-(Erythro-1,2,3-Trihydroxypropyl) Dihydropteridine Triphosphate Hydrolase | 2,5-Diamino-6-(5'-triphosphoryl-3',4'-trihydroxy-2'-oxopentyl)- amino-4-oxopyrimidine → H2O + 7,8-Dihydroneopterin 3'-triphosphate | cytosol | 3.5.4.16 | got:AXE85_04015 or sam:MW0521 | -
2-Amino-4-Hydroxy-6-(Erythro-1,2,3-Trihydroxypropyl) Dihydropteridine Triphosphate Phosphohydrolase (Alkaline Optimum) | 7,8-Dihydroneopterin 3'-triphosphate + 3 H2O → 3 Phosphate + 2 H+ + Dihydroneopterin | cytosol | 3.1.3.1 | saue:RSAU_002470 or llm:llmg_1854 | -
Dihydroneopterin Aldolase | Dihydroneopterin ⇌ Glycolaldehyde + 6-hydroxymethyl dihydropterin | cytosol | 4.1.2.25 | sau:SA0473 | -
2-amino-4-hydroxy-6-hydroxymethyldihydropteridine diphosphokinase | ATP + 6-hydroxymethyl dihydropterin ⇌ AMP + 2 H+ + 2-Amino-4-hydroxy-6-hydroxymethyl-7-8-dihydropteridinediphosphate | cytosol | 2.7.6.3 | suu:M013TW_0488 | -
2-Amino-4-Hydroxy-6-(Erythro-1,2,3-Trihydroxypropyl) Dihydropteridine Triphosphate Lyase | 7,8-Dihydroneopterin 3'-triphosphate ⇌ Triphosphate + 6-Pyruvoyltetrahydropterin | cytosol | 4.2.3.12 | sau:SA0666 | -
7,8-Dihydroneopterin 3'-Triphosphate Acetaldehyde-Lyase (6-Carboxy-5,6,7,8-Tetrahydropterin And Triphosphate-Forming) | H2O + 7,8-Dihydroneopterin 3'-triphosphate ⇌ 2-amino-4-oxo-3,4,5,6,7,8-hexahydropteridine-6-carboxylate + H+ + Acetaldehyde + Triphosphate | cytosol | 4.1.2.50 | sau:SA0666 | -
7-carboxy-7-carbaguanine:ammonia ligase (ADP-forming) | 2-amino-4-oxo-4,7-dihydro-3H-pyrrolo[2,3-d]pyrimidine-5-carboxylate + ATP + NH3 → 7-Cyano-7-deazaguanine + H2O + ADP + Phosphate + H+ | cytosol | 6.3.4.20 | saue:RSAU_000687 | -
Molybdenum Cofactor Biosynthesis Protein 1 | H2O + GTP → 8-amino-2,12,12-trihydroxy-4,4a,5a,6,9,10,11,11a,12,12a-decahydro-[1,3,2]dioxaphosphinino[4',5':5,6]pyrano[3,2-g]pteridine 2-oxide + PPi + H+ | cytosol | 4.1.99.18 | suk:SAA6008_02305 | -

Subsystem: Folate biosynthesis